Purine metabolism in Capnocytophaga sputigena
Subsystem of 1019.50 (emmamglass/PATHGENN), a genome-scale metabolic model of Capnocytophaga sputigena. It holds 73 reactions and 60 genes.
The model file names no subsystems; reactions are grouped by the subsystem or pathway that their identifiers have in BiGG, VMH, KEGG or MetaCyc, so a group may be only a fragment of its pathway.
The model names genes by KEGG entries, such as aalg:AREALGSMS7_02191. These are probably homologs, not this organism's own genes.

reaction | equation | compartment | EC | gene rule | PMID
rxn35429_c: Adenylate Cyclase, Nucleus | ATP => cAMP + PPi + H+ | cytosol | 4.6.1.1 | aalg:AREALGSMS7_02191 or lfs:HFV01_24045 or cspu:CGC55_11780 or lep:Lepto7376_4199 or pko:PKOR_14305 | -
rxn35432_c: Adenosine 3',5'-Phosphate 5'-Nucleotidohydrolase, Nucleus | H2O + cAMP => AMP + H+ | cytosol | 3.1.4.17, 3.1.4.53 | ccoh:SAMEA4530647_0482 or ncl:C5F47_07330 | -
rxn35443_c: Guanylate Cyclase, Nucleus | GTP => cGMP + PPi + H+ | cytosol | 4.6.1.1, 4.6.1.2 | aalg:AREALGSMS7_02191 or lfs:HFV01_24045 or cspu:CGC55_11780 or lep:Lepto7376_4199 or pko:PKOR_14305 | -
rxn31973_c: 5'-Nucleotidase | H2O + AMP => Adenosine + Phosphate | cytosol | 3.1.3.5 | ibu:IB211_02953c or mdv:C5Q96_06450 or rai:RA0C_0648 or cspu:CGC55_03850 or cspu:CGC55_02205 | -
rxn30188_c: Purine Nucleoside Phosphorylase | Phosphate + Adenosine <=> Adenine + Ribose 1-phosphate | cytosol | 2.4.2.1 | cspu:CGC55_14105 | -
rxn00926_c: Adenine aminohydrolase | Adenine + H2O + H+ <=> HYXN + NH3 | cytosol | 3.5.4.2 | acin:CBP34_04590 | -
rxn01358_c: Inosine:Phosphate Alpha-D-Ribosyltransferase | HYXN + Ribose 1-phosphate => Phosphate + Inosine | cytosol | 2.4.2.1, 2.4.2.15 | cspu:CGC55_14105 | -
rxn30907_c: 5'-AMP nucleotidase | IMP + H2O <=> Inosine + Phosphate | cytosol | 3.1.3.5, 3.1.3.99 | ibu:IB211_02953c or mdv:C5Q96_06450 or rai:RA0C_0648 or cspu:CGC55_03850 or cspu:CGC55_02205 | -
rxn01985_c: Deoxyinosine:orthophosphate ribosyltransferase | HYXN + deoxyribose-1-phosphate => Deoxyinosine + Phosphate | cytosol | 2.4.2.1, 2.4.2.4 | cspu:CGC55_14105 | -
rxn01859_c: Deoxyadenosine:orthophosphate ribosyltransferase | Adenine + deoxyribose-1-phosphate => Phosphate + Deoxyadenosine | cytosol | 2.4.2.1 | cspu:CGC55_14105 | -
rxn01508_c: ATP:deoxyadenosine 5'-phosphotransferase | ATP + Deoxyadenosine <=> ADP + H+ + dAMP | cytosol | 2.7.1.76 | cspu:CGC55_13340 | -
rxn33474_c: 2'-Deoxyadenosine 5'-monophosphate phosphohydrolase | dAMP + H2O => Deoxyadenosine + Phosphate | cytosol | 3.1.3.5 | ibu:IB211_02953c or mdv:C5Q96_06450 or rai:RA0C_0648 or cspu:CGC55_03850 or cspu:CGC55_02205 | -
rxn32473_c: Atp:Damp Phosphotransferase | ATP + H+ + dAMP <=> ADP + dADP | cytosol | 2.7.4.11, 2.7.4.3 | capn:CBG49_00955 | -
rxn35439_c: dATP:pyruvate 2-O-phosphotransferase | Phosphoenolpyruvate + H+ + dADP <=> Pyruvate + dATP | cytosol | 2.7.1.40 | cspu:CGC55_10710 | -
rxn35442_c: GTP:pyruvate 2-O-phosphotransferase | GDP + Phosphoenolpyruvate + H+ <=> Pyruvate + GTP | cytosol | 2.7.1.40 | cspu:CGC55_10710 | -
rxn35430_c: dATP:pyruvate O2-phosphotransferase | Phosphoenolpyruvate + H+ + dGDP <=> Pyruvate + dGTP | cytosol | 2.7.1.40 | cspu:CGC55_10710 | -
rxn32974_c: 2'-Deoxyguanosine 5'-triphosphate diphosphohydrolase | dGTP + H2O => PPi + 2 H+ + dGMP | cytosol | 3.6.1.-, 3.6.1.19 | cspu:CGC55_01320 or hhm:BN341_17650 or capn:CBG49_13380 | -
rxn32378_c: 2'-Deoxyguanosine 5'-monophosphate phosphohydrolase | dGMP + H2O => Deoxyguanosine + Phosphate | cytosol | 3.1.3.5 | ibu:IB211_02953c or mdv:C5Q96_06450 or rai:RA0C_0648 or cspu:CGC55_03850 or cspu:CGC55_02205 | -
rxn01444_c: ATP:deoxyguanosine 5'-phosphotransferase | ATP + Deoxyguanosine <=> ADP + H+ + dGMP | cytosol | 2.7.1.113 | cspu:CGC55_12795 | -
rxn32939_c: Dgmp Phosphotransferase | ATP + H+ + dGMP <=> ADP + dGDP | cytosol | 2.7.4.12, 2.7.4.8 | capn:CBG49_08500 | -
rxn30429_c: 2'-Deoxyguanosine 5'-diphosphate:oxidized-thioredoxin | GDP + trdrd <=> H2O + dGDP + trdox | cytosol | 1.17.4.1 | capn:CBG49_10245 or cspu:CGC55_10860 | -
rxn33383_c: Dgdp Phosphotransferase | ATP + dGDP <=> ADP + dGTP | cytosol | 2.7.4.6 | capn:CBG49_02945 | -
rxn01352_c: dGTP triphosphohydrolase | H2O + dGTP <=> Deoxyguanosine + H+ + Triphosphate | cytosol | 3.1.5.1 | cspu:CGC55_04875 | -
rxn30428_c: 2'-Deoxyadenosine 5'-diphosphate:oxidized-thioredoxin | ADP + trdrd <=> H2O + dADP + trdox | cytosol | 1.17.4.1 | capn:CBG49_10245 or cspu:CGC55_10860 | -
rxn31847_c: Dadp Phosphotransferase | ATP + dADP <=> ADP + dATP | cytosol | 2.7.4.6 | capn:CBG49_02945 | -
rxn15018_c: Amp Phosphoribohydrolase | H2O + AMP <=> alpha-D-Ribose 5-phosphate + Adenine | cytosol | 3.2.2.4 | mec:Q7C_2179 | -
rxn38024_c: ADENPRIBOSYLTRAN-RXN | PRPP + Adenine => PPi + AMP + H+ | cytosol | 2.4.2.7, 2.4.2.8 | capn:CBG49_12820 | -
rxn33382_c: Xanthosine:Orthophosphate Ribosyltransferase | XAN + Ribose 1-phosphate => Phosphate + Xanthosine | cytosol | 2.4.2.-, 2.4.2.1 | cspu:CGC55_14105 | -
rxn30189_c: Purine Nucleoside Phosphorylase | Guanine + Ribose 1-phosphate => Phosphate + Guanosine | cytosol | 2.4.2.1, 2.4.2.15 | cspu:CGC55_14105 | -
rxn30908_c: 5'-AMP nucleotidase | GMP + H2O <=> Guanosine + Phosphate | cytosol | 3.1.3.5 | ibu:IB211_02953c or mdv:C5Q96_06450 or rai:RA0C_0648 or cspu:CGC55_03850 or cspu:CGC55_02205 | -
rxn38020_c: ADENOSINE-KINASE-RXN | ATP + Adenosine => ADP + AMP + H+ | cytosol | 2.7.1.20, 2.7.1.74 | cspu:CGC55_13340 | -
rxn35444_c: Hydroxyisourate Hydrolase | 5-Hydroxyisourate + H2O <=> 5-Hydroxy-2-oxo-4-ureido-2,5-dihydro-1H-imidazole-5-carboxylate + H+ | cytosol | 3.5.2.17 | col:AM608_04735 | -
rxn19141_c: Allantoinase | (S)-(+)-allantoin + H2O => Allantoate + H+ | cytosol | 3.5.2.5 | psya:AOT82_210 | -
rxn01962_c: XTP pyrophosphohydrolase | XTP + H2O => PPi + 2 H+ + XMP | cytosol | 3.6.1.-, 3.6.1.19, 3.6.1.66 | cspu:CGC55_01320 or hhm:BN341_17650 or capn:CBG49_13380 | -
rxn33762_c: Xanthosine 5'-Phosphate Phosphohydrolase | XMP + H2O => Xanthosine + Phosphate | cytosol | 3.1.3.5 | ibu:IB211_02953c or mdv:C5Q96_06450 or rai:RA0C_0648 or cspu:CGC55_03850 or cspu:CGC55_02205 | -
rxn27919_c: Gmp Synthetase | ATP + NH3 + XMP => PPi + AMP + 3 H+ + GMP | cytosol | 6.3.4.1, 6.3.5.2 | cspu:CGC55_03265 | -
rxn32176_c: Guanylate Kinase | ATP + H+ + GMP <=> ADP + GDP | cytosol | 2.7.4.8 | capn:CBG49_08500 | -
rxn38134_c: GMP synthase | H2O + ATP + L-Glutamine + XMP => PPi + AMP + L-Glutamate + 3 H+ + GMP | cytosol | 6.3.5.2 | cspu:CGC55_03265 | -
rxn27944_c: IMP dehydrogenase | H2O + NAD + IMP <=> NADH + H+ + XMP | cytosol | 1.1.1.205 | cspu:CGC55_01530 | -
rxn33568_c: GTP diphosphohydrolase (diphosphate-forming) | H2O + GTP => PPi + 2 H+ + GMP | cytosol | 3.6.1.19, 3.6.1.8 | cspu:CGC55_01320 or hhm:BN341_17650 or capn:CBG49_13380 | -
rxn38233_c: 3.6.4.9-RXN | H2O + ATP => ADP + Phosphate + H+ | cytosol | 3.6.1.15, 3.6.1.3, 3.6.1.5 | fis:FIS3754_02810 or capn:CBG49_06745 or cbb:CLD_3264 | -
rxn01446_c: Deoxyguanosine:orthophosphate ribosyltransferase | Guanine + deoxyribose-1-phosphate => Phosphate + Deoxyguanosine | cytosol | 2.4.2.1, 2.4.2.4 | cspu:CGC55_14105 | -
rxn33490_c: Sulfate Adenylyltransferase | APS + PPi => Sulfate + ATP | cytosol | 2.7.7.4 | gao:A2G06_08380 or brk:CWS35_01960 or capn:CBG49_03535 or fer:FNB15_04195 or cdq:BOQ54_18705 or taz:TREAZ_1731 or brc:BCCGELA001_32535 or cspu:CGC55_12805 | -
rxn37546_c: Phosphoribosylaminoimidazole-Succinocarboxamide Synthetase | 5'-Phosphoribosyl-4-carboxy-5-aminoimidazole + ATP + L-Aspartate => SAICAR + ADP + Phosphate + 2 H+ | cytosol | 6.3.2.6 | cspu:CGC55_12790 | -
rxn35698_c: 6-N-(1,2-Dicarboxyethyl)Amp Amp-Lyase | SAICAR <=> Fumarate + AICAR | cytosol | 4.3.2.2 | cspu:CGC55_09795 | -
rxn27708_c: 6-N-(1,2-dicarboxyethyl)AMP AMP-lyase | Adenylosuccinate <=> AMP + Fumarate | cytosol | 4.3.2.2 | cspu:CGC55_09795 | -
rxn27692_c: 10-Formyltetrahydrofolate:5'-phosphoribosyl-5-amino-4- | 10-Formyltetrahydrofolate + AICAR <=> FAICAR + Tetrahydrofolate | cytosol | 2.1.2.3 | cspu:CGC55_02415 | -
rxn32750_c: Phosphoribosylglycinamide Formyltransferase | 10-Formyltetrahydrofolate + GAR <=> H+ + Tetrahydrofolate + N-Formyl-GAR | cytosol | 2.1.2.2 | cspu:CGC55_06405 | -
rxn32174_c: Phosphoribosylformylglycinamidine Synthase | N-Formyl-GAR + H2O + ATP + L-Glutamine => 5'-Phosphoribosylformylglycinamidine + ADP + Phosphate + L-Glutamate + H+ | cytosol | 6.3.5.3 | cspu:CGC55_11425 | -
rxn32851_c: Phosphoribosylformylglycinamidine Cyclo-Ligase | ATP + 5'-Phosphoribosylformylglycinamidine <=> AIR + ADP + Phosphate + H+ | cytosol | 6.3.3.1 | cspu:CGC55_14005 | -
rxn05114_c: 5-Amino-1-(5-Phospho-D-Ribosyl)Imidazole:Carbon-Dioxide Ligase (Adp-Forming) | ATP + H2CO3 + AIR => 5-phosphoribosyl-5-carboxyaminoimidazole + ADP + Phosphate + 2 H+ | cytosol | 6.3.4.18 | cspu:CGC55_07510 | -
rxn30710_c: IMP 1,2-hydrolase (decyclizing) | FAICAR => H2O + IMP | cytosol | 2.1.2.3, 3.5.4.10 | cspu:CGC55_02415 | -
rxn27686_c: ADENYLOSUCCINATE-SYNTHASE-RXN | GTP + L-Aspartate + IMP => Phosphate + GDP + 2 H+ + Adenylosuccinate | cytosol | 6.3.4.4 | cspu:CGC55_05375 | -
rxn27688_c: Adenylylsulfate Kinase | ATP + APS <=> 3-phosphoadenylylsulfate + ADP + H+ | cytosol | 2.7.1.25 | brk:CWS35_01960 or fer:FNB15_04195 or cdq:BOQ54_18705 or taz:TREAZ_1731 or brc:BCCGELA001_32535 | -
rxn32386_c: Diphosphate 5-Phospho-Alpha-D-Ribosyltransferase | PRPP + Guanine => PPi + H+ + GMP | cytosol | 2.4.2.22, 2.4.2.7, 2.4.2.8 | capn:CBG49_12820 | -
rxn03039_c: 1-(5'-Phosphoribosyl)-5-Amino-4-Imidazolecarboxamide:Pyrophosphate Phosphoribosyltransferase | 5-Amino-4-imidazolecarboxyamide + PRPP => AICAR + PPi + H+ | cytosol | 2.4.2.7 | capn:CBG49_12820 | -
rxn28100_c: Glutamine Ribosylpyrophosphate 5-Phosphate Amidotransferase | H2O + L-Glutamine + PRPP => PPi + L-Glutamate + H+ + 5-Phosphoribosylamine | cytosol | 2.4.2.14 | capn:CBG49_00990 | -
rxn27916_c: Phosphoribosylglycinamide Synthetase | 5-Phosphoribosylamine + ATP + Glycine => ADP + Phosphate + H+ + GAR | cytosol | 6.3.4.13 | cspu:CGC55_08010 | -
rxn27685_c: Adenylokinase | ATP + AMP + H+ <=> 2 ADP | cytosol | 2.7.4.3 | capn:CBG49_00955 | -
rxn35431_c: APS:ATP adenylyltransferase | ATP + APS => AppppA + Sulfate + H+ | cytosol | 2.7.7.53 | noz:DMB37_30645 | -
rxn35438_c: Bis(5'-Nucleosyl)-Tetraphosphatase (Symmetrical) | H2O + AppppA <=> 2 ADP | cytosol | 3.6.1.41 | coo:CCU_09870 | -
rxn00133_c: P1,P4-Bis(5'-Adenosyl)-Tetraphosphate Adenylohydrolase | H2O + AppppA <=> ATP + AMP + H+ | cytosol | 3.6.1.17, 3.6.1.61 | mtai:Mtai_v1c13500 | -
rxn35428_c: ADP:ATP adenylyltransferase | ATP + ADP => Phosphate + H+ + AppppA | cytosol | 2.7.7.53 | noz:DMB37_30645 | -
rxn05115_c: 5-carboxyamino-1-(5-phospho-D-ribosyl)imidazole carboxymutase | 5'-Phosphoribosyl-4-carboxy-5-aminoimidazole => 5-phosphoribosyl-5-carboxyaminoimidazole + H+ | cytosol | 5.4.99.18 | cspu:CGC55_03260 | -
rxn33193_c: Gtp Diphosphokinase | ATP + GTP <=> AMP + 2 H+ + Guanosine 5'-triphosphate,3'-diphosphate | cytosol | 2.7.6.5 | cspu:CGC55_00525 | -
rxn33412_c: Guanosine-5'-Triphosphate,3'-Diphosphate Pyrophosphatase | Guanosine 5'-triphosphate,3'-diphosphate + H2O => Guanosine 3',5'-bis(diphosphate) + Phosphate + H+ | cytosol | 3.6.1.11, 3.6.1.40 | cspu:CGC55_01680 or hsc:HVS_14940 | -
rxn33062_c: Guanosine-3',5'-bis(diphosphate) 3'-pyrophosphohydrolase | H2O + Guanosine 3',5'-bis(diphosphate) => PPi + GDP | cytosol | 3.1.7.2 | cspu:CGC55_00525 | -
rxn33573_c: ATP:IDP phosphotransferase | ATP + IDP <=> ADP + ITP | cytosol | 2.7.4.6 | capn:CBG49_02945 | -
rxn32148_c: Inosine 5'-triphosphate pyrophosphohydrolase | ITP + H2O => PPi + 2 H+ + IMP | cytosol | 3.6.1.-, 3.6.1.19, 3.6.1.8 | cspu:CGC55_01320 or hhm:BN341_17650 or capn:CBG49_13380 | -
rxn14393_c: ATP:ADP phosphatransferase | => | several | - | capn:CBG49_02945 | - Closed in the default model.
rxn33024_c: Gdp Phosphotransferase | ATP + GDP <=> ADP + GTP | cytosol | 2.7.4.6 | capn:CBG49_02945 | -
rxn02517_c: Atp:Didp Phosphotransferase | dIDP + ATP <=> dITP + ADP | cytosol | 2.7.4.6 | capn:CBG49_02945 | -
rxn02518_c: 2'-Deoxyinosine-5'-triphosphate pyrophosphohydrolase | dITP + H2O => dIMP + PPi + 2 H+ | cytosol | 3.6.1.-, 3.6.1.19 | cspu:CGC55_01320 or hhm:BN341_17650 or capn:CBG49_13380 | -